AGORA2 Bifidobacterium breve MCC 1094: Glycolysis/gluconeogenesis
Organism: Bifidobacterium breve MCC 1094
22 reactions and 22 genes.

- Ethanol + NAD+ <=> Acetaldehyde + H+ + NADH in the cytosol. alcohol dehydrogenase (ethanol) (EC 1.1.1.1, 1.1.1.71), encoded by BBM1094_RS01515. Rhea 25293; KEGG R00754; MetaNetX MNXR95725.
- Acetaldehyde + H2O + NAD+ => Acetate + 2 H+ + NADH in the cytosol. Aldehyde Dehydrogenase (Acetaldehyde, NAD) (EC 1.2.1.3, 1.2.1.5), encoded by BBM1094_RS00305. Rhea 25297; KEGG R00710; MetaNetX MNXR95749.
- D-Glycerate 2-phosphate <=> H2O + Phosphoenolpyruvate in the cytosol. Enolase (EC 4.2.1.11), encoded by BBM1094_RS03455. Rhea 10167; KEGG R00658; MetaNetX MNXR97932.
- ADP + H+ + Phosphoenolpyruvate => ATP + Pyruvate in the cytosol. Pyruvate Kinase (EC 2.7.1.40), encoded by BBM1094_RS03285. Rhea 18160; KEGG R00200; MetaNetX MNXR103371.
- L-lactate + NAD+ <=> H+ + NADH + Pyruvate in the cytosol. L-Lactate Dehydrogenase (EC 1.1.1.27), encoded by BBM1094_RS02140 or BBM1094_RS06325. Rhea 23447; KEGG R00703; MetaNetX MNXR101040.
- beta D-glucose <=> D-glucose in the cytosol. aldose 1-epimerase (glucose), reversible (EC 5.1.3.3), encoded by BBM1094_RS06140 or BBM1094_RS06145 or BBM1094_RS04000. MetaNetX MNXR93728.
- ATP + D-glucose => ADP + D-Glucose 6-phosphate + H+ in the cytosol. Hexokinase (D-Glucose:ATP) (EC 2.7.1.1, 2.7.1.2), encoded by BBM1094_RS06885. Rhea 17828; KEGG R00299; MetaNetX MNXR100612.
- D-Glucose 6-phosphate <=> D-Fructose 6-phosphate in the cytosol. Glucose-6-Phosphate Isomerase (EC 5.3.1.9), no gene assigned. MetaNetX MNXR102535.
- ATP + D-Fructose 6-phosphate => ADP + D-Fructose 1,6-bisphosphate + H+ in the cytosol. Phosphofructokinase (EC 2.7.1.11), no gene assigned. MetaNetX MNXR102507.
- D-Fructose 1,6-bisphosphate <=> Dihydroxyacetone phosphate + Glyceraldehyde 3-phosphate in the cytosol. Fructose-Bisphosphate Aldolase (EC 4.1.2.13), encoded by BBM1094_RS04725. Rhea 14732; KEGG R01068; MetaNetX MNXR99459.
- Dihydroxyacetone phosphate <=> Glyceraldehyde 3-phosphate in the cytosol. Triose-Phosphate Isomerase (EC 5.3.1.1), encoded by BBM1094_RS02150. KEGG R01015; MetaNetX MNXR104918.
- Glyceraldehyde 3-phosphate + NAD+ + phosphate <=> 3-Phospho-D-glyceroyl phosphate + H+ + NADH in the cytosol. Glyceraldehyde-3-Phosphate Dehydrogenase (EC 1.2.1.12, 1.2.1.59), encoded by BBM1094_RS06125. Rhea 10303; KEGG R01061; MetaNetX MNXR100040.
- 3-Phospho-D-glyceroyl phosphate + H2O => 3-Phospho-D-glycerate + H+ + phosphate in the cytosol. Acylphosphatase (EC 3.6.1.7), encoded by BBM1094_RS06390. KEGG R01515; MetaNetX MNXR95410.
- 3-Phospho-D-glycerate + ATP <=> 3-Phospho-D-glyceroyl phosphate + ADP in the cytosol. Phosphoglycerate Kinase (EC 2.7.2.3), encoded by BBM1094_RS02155. Rhea 14804; KEGG R01512; MetaNetX MNXR102538.
- D-Glycerate 2-phosphate <=> 3-Phospho-D-glycerate in the cytosol. Phosphoglycerate Mutase (EC 5.4.2.1, 5.4.2.11, 5.4.2.12), encoded by BBM1094_RS03160 or BBM1094_RS06790. Rhea 15904; KEGG R01518; MetaNetX MNXR102547.
- D-Glucose 1-phosphate <=> D-Glucose 6-phosphate in the cytosol. Phosphoglucomutase (EC 5.4.2.2, 5.4.2.5, 5.4.2.8), encoded by BBM1094_RS06675. KEGG R08639; MetaNetX MNXR102548.
- ATP + D-Glucose 1-phosphate + H+ => ADP alpha-D-glucoside(2-) + Diphosphate in the cytosol. glucose-1-phosphate adenylyltransferase (EC 2.7.7.27), encoded by BBM1094_RS02490 and unknown gene. MetaNetX MNXR33815.
- ATP + beta D-glucose => ADP + beta-D-glucose 6-phosphate + H+ in the cytosol. ATPD-glucose 6-phosphotransferase (EC 2.7.1.1), encoded by BBM1094_RS06885. MetaNetX MNXR5673.
- beta D-Glucose 1-phosphate <=> beta-D-glucose 6-phosphate in the cytosol. phosphoglucomutase (EC 5.4.2.2), encoded by BBM1094_RS01230. MetaNetX MNXR6562.
- dihydrolipoamide + NAD+ => H+ + lipoamide + NADH in the cytosol. pyruvate dehydrogenase (dihydrolipoamide dehydrogenase) (EC 1.8.1.4), encoded by BBM1094_RS03735 or BBM1094_RS06660. MetaNetX MNXR55548.
- ATP + D-Tagatose 6-phosphate => ADP + H+ + D-Tagatose 1,6-biphosphate in the cytosol. Phosphofructokinase (EC 2.7.1.11), no gene assigned. MetaNetX MNXR4173.
- D-Glyceraldehyde + H2O + NAD+ <=> D-glycerate + 2 H+ + NADH in the cytosol. D-Glyceraldehyde:NAD+ Oxidoreductase Ec:1.2.1.3, encoded by BBM1094_RS00305. MetaNetX MNXR2740.